# Cardiolipin Biosynthesis CL(a-13:0/i-17:0/a-17:0/i-16:0) (SMP0046932, PW047838)

Organism: Homo sapiens
Category: Disease

## Summary
Cardiolipin (CL) is an important component of the inner mitochondrial membrane where it constitutes about 20% of the total lipid composition. It is essential for the optimal function of numerous enzymes that are involved in mitochondrial energy metabolism. (Wikipedia) Cardiolipin biosynthesis occurs mainly in the mitochondria, but there also exists an alternative synthesis route for CDP-diacylglycerol that takes place in the endoplasmic reticulum. This second route may supplement this pathway. All membrane-localized enzymes are coloured dark green in the image. First, dihydroxyacetone phosphate (or glycerone phosphate) from glycolysis is used by the cytosolic enzyme glycerol-3-phosphate dehydrogenase [NAD(+)] to synthesize sn-glycerol 3-phosphate. Second, the mitochondrial outer membrane enzyme glycerol-3-phosphate acyltransferase esterifies an acyl-group to the sn-1 position of sn-glycerol 3-phosphate to form 1-acyl-sn-glycerol 3-phosphate (lysophosphatidic acid or LPA). Third, the enzyme 1-acyl-sn-glycerol-3-phosphate acyltransferase converts LPA into phosphatidic acid (PA or 1,2-diacyl-sn-glycerol 3-phosphate) by esterifying an acyl-group to the sn-2 position of the glycerol backbone. PA is then transferred to the inner mitochondrial membrane to continue cardiolipin synthesis. Fourth, magnesium-dependent phosphatidate cytidylyltransferase catalyzes the conversion of PA into CDP-diacylglycerol. Fifth, CDP-diacylglycerol--glycerol-3-phosphate 3-phosphatidyltransferase synthesizes phosphatidylglycerophosphate (PGP). Sixth, phosphatidylglycerophosphatase and protein-tyrosine phosphatase dephosphorylates PGP to form phosphatidylglycerol (PG). Last, cardiolipin synthase catalyzes the synthesis of cardiolipin by transferring a phosphatidyl group from a second CDP-diacylglycerol to PG. It requires a divalent metal cation cofactor. Newly synthesized cardiolipins undergo remodeling, a process carried out by the enzyme tafazzin. A mutated tafazzin gene disrupts this post-synthetic remodeling and causes Barth syndrome (BTHS), an X-linked human disease (PMID: 16973164). BTHS patients seem to lack acyl specificity and consequently, many potential cardiolipin species can exist (PMID: 16226238).

## Reactions and transport
1. NADH + Dihydroxyacetone phosphate + Hydrogen Ion => NAD + Glycerol 3-phosphate; catalyst: Glycerol-3-phosphate dehydrogenase [NAD(+)], cytoplasmic (GPD1)
2. Anteisotridecanoyl-CoA + Glycerol 3-phosphate => Coenzyme A + LPA(a-13:0/0:0); catalyst: Glycerol-3-phosphate acyltransferase 1, mitochondrial (GPAM)
3. Isoheptadecanoyl-CoA + LPA(a-13:0/0:0) => Coenzyme A + PA(a-13:0/i-17:0); catalyst: 1-acyl-sn-glycerol-3-phosphate acyltransferase epsilon (AGPAT5)
4. Cytidine triphosphate + PA(a-13:0/i-17:0) => CDP-DG(a-13:0/i-17:0) + Pyrophosphate; catalyst: Phosphatidate cytidylyltransferase 2 (CDS2); EC 2.7.7.41
5. CDP-DG(a-13:0/i-17:0) + Glycerol 3-phosphate => Cytidine monophosphate + PGP(a-13:0/i-17:0); catalyst: CDP-diacylglycerol--glycerol-3-phosphate 3-phosphatidyltransferase, mitochondrial (PGS1); EC 2.7.8.5
6. Water + PGP(a-13:0/i-17:0) => Phosphate + PG(a-13:0/i-17:0); catalyst: Phosphatidylglycerophosphatase and protein-tyrosine phosphatase 1 (PTPMT1)
7. CDP-DG(a-17:0/i-16:0) + PG(a-13:0/i-17:0) => Cytidine monophosphate + CL(a-13:0/i-17:0/a-17:0/i-16:0); catalyst: Cardiolipin synthase (CRLS1)

## Linked pathways
Glycolysis via Dihydroxyacetone phosphate

## Proteins
Phosphatidate cytidylyltransferase 2 (CDS2, O95674); Cardiolipin synthase (CRLS1, Q9UJA2); CDP-diacylglycerol--glycerol-3-phosphate 3-phosphatidyltransferase, mitochondrial (PGS1, Q32NB8); Glycerol-3-phosphate acyltransferase 1, mitochondrial (GPAM, Q9HCL2); Glycerol-3-phosphate dehydrogenase [NAD(+)], cytoplasmic (GPD1, P21695); Phosphatidylglycerophosphatase and protein-tyrosine phosphatase 1 (PTPMT1, Q8WUK0); 1-acyl-sn-glycerol-3-phosphate acyltransferase epsilon (AGPAT5, Q9NUQ2)

## Metabolites
Anteisotridecanoyl-CoA; CDP-DG(a-13:0/i-17:0); CDP-DG(a-17:0/i-16:0); CL(a-13:0/i-17:0/a-17:0/i-16:0); Coenzyme A; Cytidine monophosphate; Cytidine triphosphate; Dihydroxyacetone phosphate; Glycerol 3-phosphate; Hydrogen Ion; Isoheptadecanoyl-CoA; LPA(a-13:0/0:0); NAD; NADH; PA(a-13:0/i-17:0); PG(a-13:0/i-17:0); PGP(a-13:0/i-17:0); Phosphate; Pyrophosphate; Water

## References
PMID 16678169, PMID 21173190, PMID 22409430, PMID 18238778, PMID 16460752, PMID 24549054, PMID 7772607, PMID 14702039, PMID 17974005